Lactobacillus farciminis strain 8-2 (Tjmoutinho/Lactobacillus): Galactose metabolism
Organism: Companilactobacillus farciminis
16 reactions and 20 genes.
The model file names no subsystems; reactions are grouped by the subsystem or pathway that their identifiers have in BiGG, VMH, KEGG or MetaCyc, so a group may be only a fragment of its pathway.

1. UDPglucose 4-epimerase, EC 5.1.3.2
   UDP-glucose <-> UDP-galactose  (cytosol)
   Genes: 1612_._31_._peg_._2432

2. UDP-D-galactopyranose furanomutase, EC 5.4.99.9
   UDP-galactose <-> UDP-D-galacto-1,4-furanose  (cytosol)
   Genes: 1612_._31_._peg_._2249

3. UTP:alpha-D-galactose-1-phosphate uridylyltransferase, EC 2.7.7.10
   UTP + D-Galactose 1-phosphate <-> PPi + UDP-galactose  (cytosol)
   Genes: 1612_._31_._peg_._139 or 1612_._31_._peg_._2436

4. a-galactosidase (stachyose), EC 3.2.1.22
   H2O + Stachyose -> Galactose + Melitose  (cytosol)
   Genes: 1612_._31_._peg_._2116

5. melibiose galactohydrolase, EC 3.2.1.22
   H2O + Melibiose <-> D-Glucose + Galactose  (cytosol)
   Genes: 1612_._31_._peg_._2116

6. ATP:D-galactose 1-phosphotransferase, EC 2.7.1.6
   ATP + Galactose <-> ADP + H+ + D-Galactose 1-phosphate  (cytosol)
   Genes: 1612_._31_._peg_._2438

7. Raffinose galactohydrolase, EC 3.2.1.22
   H2O + Melitose -> Sucrose + Galactose  (cytosol)
   Genes: 1612_._31_._peg_._2116

8. sucrose glucohydrolase, EC 3.2.1.10, 3.2.1.20, 3.2.1.48
   H2O + Sucrose -> D-Glucose + D-Fructose  (cytosol)
   Genes: 1612_._31_._peg_._844 or 1612_._31_._peg_._892

9. Lactose 6-phosphate 6-phosphogalactohydrolase, EC 3.2.1.85
   H2O + Lactose-6-phosphate -> beta-D-Glucose + 6-Phospho-D-galactose  (cytosol)
   Genes: 1612_._31_._peg_._201 or 1612_._31_._peg_._205

10. D-Galactose 6-phosphate ketol-isomerase, EC 5.3.1.26
   6-Phospho-D-galactose <-> D-Tagatose 6-phosphate  (cytosol)
   Genes: (1612_._31_._peg_._1929 or 1612_._31_._peg_._654) or (1612_._31_._peg_._1928 or 1612_._31_._peg_._653)

11. UTP:D-Tagatose 6-phosphate 1-phosphotransferase, EC 2.7.1.11
   UTP + D-Tagatose 6-phosphate <-> UDP + H+ + D-Tagatose 1,6-biphosphate  (cytosol)
   Genes: 1612_._31_._peg_._2003

12. CTP:D-Tagatose 6-phosphate 1-phosphotransferase, EC 2.7.1.11
   CTP + D-Tagatose 6-phosphate <-> H+ + CDP + D-Tagatose 1,6-biphosphate  (cytosol)
   Genes: 1612_._31_._peg_._2003

13. ATP:D-tagatose-6-phosphate 1-phosphotransferase, EC 2.7.1.11, 2.7.1.144, 2.7.1.56
   ATP + D-Tagatose 6-phosphate <-> ADP + H+ + D-Tagatose 1,6-biphosphate  (cytosol)
   Genes: ((1612_._31_._peg_._171 or 1612_._31_._peg_._652) and 1612_._31_._peg_._154) or 1612_._31_._peg_._141 or 1612_._31_._peg_._2003 or 1612_._31_._peg_._2438

14. ITP:D-Tagatose 6-phosphate 1-phosphotransferase, EC 2.7.1.11
   ITP + D-Tagatose 6-phosphate <-> H+ + IDP + D-Tagatose 1,6-biphosphate  (cytosol)
   Genes: 1612_._31_._peg_._2003

15. D-tagatose 1,6-bisphosphate D-glyceraldehyde-3-phosphate-lyase (glycerone-phosphate-forming), EC 4.1.2.40
   D-Tagatose 1,6-biphosphate <-> Glycerone-phosphate + Glyceraldehyde3-phosphate  (cytosol)
   Genes: 1612_._31_._peg_._651

16. rxn03838, EC 3.2.1.22
   H2O + Manninotriose -> Galactose + Melibiose  (cytosol)
   Genes: 1612_._31_._peg_._2116

Genes: 1612_._31_._peg_._2003, 1612_._31_._peg_._171, 1612_._31_._peg_._652, 1612_._31_._peg_._154, 1612_._31_._peg_._141, 1612_._31_._peg_._2438, 1612_._31_._peg_._2432, 1612_._31_._peg_._651, 1612_._31_._peg_._844, 1612_._31_._peg_._892, 1612_._31_._peg_._2249, 1612_._31_._peg_._1929, 1612_._31_._peg_._654, 1612_._31_._peg_._1928, 1612_._31_._peg_._653, 1612_._31_._peg_._2116, 1612_._31_._peg_._139, 1612_._31_._peg_._2436, 1612_._31_._peg_._201, 1612_._31_._peg_._205